One subsystem of 85698.0 (lanl/friendlyNets), a genome-scale metabolic model of Achromobacter xylosoxidans: 8 reactions and 7 genes.
The model file names no subsystems; reactions are grouped by the subsystem or pathway that their identifiers have in BiGG, VMH, KEGG or MetaCyc, so a group may be only a fragment of its pathway.

1. 5-methyltetrahydrofolate:NADP+ oxidoreductase, EC 1.5.1.20
   5-Methyltetrahydrofolate + NADP <=> 5-10-Methylenetetrahydrofolate + NADPH + H+  (cytosol)
   Genes: WP_112957705.1 or metF

2. 5,10-methylenetetrahydrofolate:NADP+ oxidoreductase, EC 1.5.1.5
   NADP + 5-10-Methylenetetrahydrofolate <=> 5-10-Methenyltetrahydrofolate + NADPH  (cytosol)
   Genes: folD

3. 5,10-Methenyltetrahydrofolate 5-hydrolase(decyclizing), EC 3.5.4.9
   H2O + 5-10-Methenyltetrahydrofolate <=> H+ + 10-Formyltetrahydrofolate  (cytosol)
   Genes: folD

4. rxn03005, EC 2.1.2.2
   N-Formyl-GAR + 2 H+ + Tetrahydrofolate <=> GAR + H2O + 5-10-Methenyltetrahydrofolate  (cytosol)
   Genes: purN

5. S-Aminomethyldihydrolipoylprotein:(6S)-tetrahydrofolate aminomethyltransferase (ammonia-forming), EC 2.1.2.10
   H2O + 5-10-Methenyltetrahydrofolate <=> H+ + 5-Formyltetrahydrofolate  (cytosol)
   Genes: glyA

6. 5-Formyltetrahydrofolate cyclo-ligase (ADP-forming), EC 6.3.3.2
   5-Formyltetrahydrofolate + ATP => ADP + Phosphate + 5-10-Methenyltetrahydrofolate  (cytosol)
   Genes: I6I48_RS03005

7. 5,6,7,8-Tetrahydrofolate:NADP+ oxidoreductase, EC 1.5.1.3
   NADP + Tetrahydrofolate <=> NADPH + H+ + Dihydrofolate  (cytosol)
   Genes: I6I48_RS00365

8. Dihydrofolate:NADP+ oxidoreductase, EC 1.5.1.3
   Dihydrofolate + NADP <=> Folate + NADPH + H+  (cytosol)
   Genes: I6I48_RS00365

Subsystem: One carbon pool by folate